One subsystem of 272634.6 (emmamglass/PATHGENN), a genome-scale metabolic model of Mycoplasmoides pneumoniae M129: 7 reactions and 10 genes.
The model file names no subsystems; reactions are grouped by the subsystem or pathway that their identifiers have in BiGG, VMH, KEGG or MetaCyc, so a group may be only a fragment of its pathway.
Gene identifiers with a prefix, such as mpn:MPN652, appear to be sequence matches in KEGG and can belong to other species.

reaction | equation | compartment | EC | gene rule | PMID
D-Mannitol-1-Phosphate:Nad+ 5-Oxidoreductase | D-mannitol-1-phosphate + NAD <-> 6-O-phosphonato-beta-D-fructofuranose + NADH + H+ | cytosol | 1.1.1.140 | mpn:MPN652 | -
Protein-N(pai)-phosphohistidine:sugar N(pai)-phosphotransferase | D-Mannitol + Protein N-pros-phosphohistidine <-> Protein histidine + 1-O-phosphonato-D-mannitol | cytosol | 2.7.1.69 | mpn:MPN651 or mpn:MPN653 or mhy:mhp569 or dat:HRM2_08670 | -
Protein-N(pai)-phosphohistidine:sugar N(pai)-phosphotransferase | D-Fructose + Protein N-pros-phosphohistidine <-> D-fructose-1-phosphate + Protein histidine | cytosol | 2.7.1.69 | mpn:MPN078 | -
D-Fructose 1-phosphate D-glyceraldehyde-3-phosphate-lyase | D-fructose-1-phosphate <-> D-Glyceraldehyde + Glycerone-phosphate | cytosol | 4.1.2.13 | mpn:MPN025 | -
Fructose-1-Phosphate Kinase | ATP + D-fructose-1-phosphate <-> ADP + H+ + D-fructose-1,6-bisphosphate | cytosol | 2.7.1.56 | mpn:MPN079 | -
D-Allose-6-Phosphate Aldose-Ketose-Isomerase | D-Allose 6-phosphate <-> Allulose 6-phosphate | cytosol | 5.3.1.- | mpj:MPNE_0696 | -
D-Mannose 6-phosphate 1,6-phosphomutase | D-Mannose1-phosphate <-> D-mannose-6-phosphate | cytosol | 5.4.2.8 | mpn:MPN066 | -

Subsystem: Fructose and mannose metabolism